Taurine and hypotaurine metabolism in [Clostridium] methylpentosum DSM 5476
Subsystem of . (ModelSEED/MicrobiomeNotebooks), a genome-scale metabolic model of [Clostridium] methylpentosum DSM 5476. It holds 3 reactions and 2 genes.
The model file names no subsystems; reactions are grouped by the subsystem or pathway that their identifiers have in BiGG, VMH, KEGG or MetaCyc, so a group may be only a fragment of its pathway.

reaction | equation | compartment | EC | gene rule | PMID
ATP:acetate phosphotransferase | ATP + Acetate ⇌ ADP + Acetylphosphate | cytosol | 2.7.2.1, 2.7.2.15 | PCLDCI_11090 or PCLDCI_12615 | -
acetyl-phosphate:sulfite S-acetyltransferase (acyl-phosphate hydrolysing, 2-oxoethyl-forming) | Sulfite + Acetylphosphate → Phosphate + Sulfoacetaldehyde | cytosol | 2.3.3.15 | - | -
acetyl-CoA:phosphate acetyltransferase | Phosphate + Acetyl-CoA → CoA + Acetylphosphate | cytosol | 2.3.1.8 | - | -

Genes: PCLDCI_11090, PCLDCI_12615